# Cardiolipin Biosynthesis CL(14:0/a-21:0/a-21:0/a-25:0) (SMP0277309)

Organism: Mus musculus
Category: Metabolite Pathway / Metabolic

## Reactions among these elements
1. Dihydroxyacetone phosphate + NADH => Glycerol 3-phosphate + NAD; catalyst: Glycerol-3-phosphate dehydrogenase [NAD(+)], cytoplasmic (Gpd1)
2. Tetradecanoyl-CoA  + Glycerol 3-phosphate => Coenzyme A + LysoPA(14:0/0:0); catalyst: Glycerol-3-phosphate acyltransferase (Gpam), glycerol-3-phosphate acyltransferase

## Proteins
Glycerol-3-phosphate dehydrogenase [NAD(+)], cytoplasmic (Gpd1, P13707); Glycerol-3-phosphate dehydrogenase [NAD(+)], cytoplasmic (Gpd1, Q5DTS5); 1-Acyl-sn-glycerol-3-phosphate acyltransferase epsilon (Agpat5, Q9D1E8); 1-acyl-sn-glycerol-3-phosphate acyltransferase epsilon (Agpat5, Q8CGN6); Phosphatidate cytidylyltransferase 2 (Cds2, Q99L43); Phosphatidate cytidylyltransferase 2 (Cds2, Q6NSU1); CDP-diacylglycerol--glycerol-3-phosphate 3-phosphatidyltransferase, mitochondrial (Pgs1, Q8BHF7); CDP-diacylglycerol--glycerol-3-phosphate 3-phosphatidyltransferase, mitochondrial (Pgs1, Q8R4R7); Phosphatidylglycerophosphatase and protein-tyrosine phosphatase 1 (Ptpmt1, Q66GT5); Phosphatidylglycerophosphatase and protein-tyrosine phosphatase 1 (Ptpmt1, Q9D622); Glycerol-3-phosphate acyltransferase; Cardiolipin synthase

## Genes in the diagram
Gpam, Crls1

## Metabolites
Anteisoheneicosanoyl-CoA; CDP-DG(a-21:0/a-25:0); Coenzyme A; Cytidine monophosphate; Cytidine triphosphate; Dihydroxyacetone phosphate; Glycerol 3-phosphate; Hydrogen Ion; LysoPA(14:0/0:0); NAD; NADH; PG(16:0/16:0); Phosphate; Pyrophosphate; Tetradecanoyl-CoA ; Water

## Summary
Cardiolipin (CL) is an important component of the inner mitochondrial membrane where it constitutes about 20% of the total lipid composition. It is essential for the optimal function of numerous enzymes that are involved in mitochondrial energy metabolism (Wikipedia). Cardiolipin biosynthesis occurs mainly in the mitochondria, but there also exists an alternative synthesis route for CDP-diacylglycerol that takes place in the endoplasmic reticulum. This second route may supplement this pathway. All membrane-localized enzymes are coloured dark green in the image. First, dihydroxyacetone phosphate (or glycerone phosphate) from glycolysis is used by the cytosolic enzyme glycerol-3-phosphate dehydrogenase [NAD(+)] to synthesize sn-glycerol 3-phosphate. Second, the mitochondrial outer membrane enzyme glycerol-3-phosphate acyltransferase esterifies an acyl-group to the sn-1 position of sn-glycerol 3-phosphate to form 1-acyl-sn-glycerol 3-phosphate (lysophosphatidic acid or LPA). Third, the enzyme 1-acyl-sn-glycerol-3-phosphate acyltransferase converts LPA into phosphatidic acid (PA or 1,2-diacyl-sn-glycerol 3-phosphate) by esterifying an acyl-group to the sn-2 position of the glycerol backbone. PA is then transferred to the inner mitochondrial membrane to continue cardiolipin synthesis. Fourth, magnesium-dependent phosphatidate cytidylyltransferase catalyzes the conversion of PA into CDP-diacylglycerol. Fifth, CDP-diacylglycerol--glycerol-3-phosphate 3-phosphatidyltransferase synthesizes phosphatidylglycerophosphate (PGP). Sixth, phosphatidylglycerophosphatase and protein-tyrosine phosphatase dephosphorylates PGP to form phosphatidylglycerol (PG). Last, cardiolipin synthase catalyzes the synthesis of cardiolipin by transferring a phosphatidyl group from a second CDP-diacylglycerol to PG. It requires a divalent metal cation cofactor.

## References
PMID 3027100, PMID 3755721, PMID 3015943, PMID 1721057, PMID 16682971, PMID 16141072